Gut microbiome atlas model msp_0321: beta-Alanine metabolism
Organism: [Clostridium] sp. CAG:411 (metagenomic species pangenome msp_0321)
3 reactions.
The model file names no subsystems; reactions are grouped by the subsystem or pathway that their identifiers have in BiGG, VMH, KEGG or MetaCyc, so a group may be only a fragment of its pathway.

1. L-Aspartate 1-carboxy-lyase (rxn00346), EC 4.1.1.11, 4.1.1.15
   L-Aspartate + H+ -> CO2 + beta-Alanine  (cytosol)

2. 3-Aminopropanoate:2-oxoglutarate aminotransferase (rxn00657), EC 2.6.1.19, 2.6.1.55
   2-Oxoglutarate + beta-Alanine <-> L-Glutamate + 3-Oxopropanoate  (cytosol)

3. (R)-Pantoate:beta-alanine ligase (AMP-forming) (rxn01791), EC 6.3.2.1
   ATP + beta-Alanine + Pantoate -> PPi + AMP + PAN  (cytosol)